# Biosynthesis of cofactors - Peribacillus sp. S4
KEGG pathway pers01240
Organism: Peribacillus sp. S4 (Prokaryotes > Bacteria > Bacilli > Peribacillus)
Derived from the reference map by orthology, which does not show that the pathway is active here.
Only part of this genome's gene assignments is listed here.
Class: Pathway map

Pimeloyl-ACP biosynthesis, BioC-BioH pathway, malonyl-ACP => pimeloyl-ACP (module M00572, complete in this genome)
Step 1: Malonyl-[acyl-carrier protein] => Malonyl-[acp] methyl ester. S-Adenosyl-L-methionine + Malonyl-[acyl-carrier protein] <=> S-Adenosyl-L-homocysteine + Malonyl-[acp] methyl ester (R09543, EC 2.1.1.197). Catalysed by malonyl-CoA O-methyltransferase: bioC (ACJ9PY_02565).
Step 2: Malonyl-[acp] methyl ester => 3-Ketoglutaryl-[acp] methyl ester. Malonyl-[acp] methyl ester + Malonyl-[acyl-carrier protein] <=> 3-Ketoglutaryl-[acp] methyl ester + CO2 + Acyl-carrier protein (R10115, EC 2.3.1.179). Catalysed by 3-oxoacyl-[acyl-carrier-protein] synthase II: fabF (ACJ9PY_06305), fabF (ACJ9PY_15710).
Step 3: 3-Ketoglutaryl-[acp] methyl ester => 3-Hydroxyglutaryl-[acp] methyl ester. 3-Ketoglutaryl-[acp] methyl ester + NADPH + H+ <=> 3-Hydroxyglutaryl-[acp] methyl ester + NADP+ (R10116, EC 1.1.1.100). Catalysed by 3-oxoacyl-[acyl-carrier protein] reductase: fabG (ACJ9PY_08100), ACJ9PY_14915.
Step 4: 3-Hydroxyglutaryl-[acp] methyl ester => Enoylglutaryl-[acp] methyl ester. Reaction R10117.
Step 5: Enoylglutaryl-[acp] methyl ester => Glutaryl-[acp] methyl ester. Enoylglutaryl-[acp] methyl ester + NADPH + H+ <=> Glutaryl-[acp] methyl ester + NADP+ (R10118, EC 1.3.1.10). Catalysed by enoyl-[acyl-carrier protein] reductase I: fabI (ACJ9PY_06415).
Step 6: Glutaryl-[acp] methyl ester => 3-Ketopimeloyl-[acp] methyl ester. Glutaryl-[acp] methyl ester + Malonyl-[acyl-carrier protein] <=> 3-Ketopimeloyl-[acp] methyl ester + CO2 + Acyl-carrier protein (R10119, EC 2.3.1.179). Catalysed by 3-oxoacyl-[acyl-carrier-protein] synthase II: fabF.
Step 7: 3-Ketopimeloyl-[acp] methyl ester => 3-Hydroxypimeloyl-[acp] methyl ester. 3-Ketopimeloyl-[acp] methyl ester + NADPH + H+ <=> 3-Hydroxypimeloyl-[acp] methyl ester + NADP+ (R10120, EC 1.1.1.100). Catalysed by 3-oxoacyl-[acyl-carrier protein] reductase: fabG, ACJ9PY_14915.
Step 8: 3-Hydroxypimeloyl-[acp] methyl ester => Enoylpimeloyl-[acp] methyl ester. Reaction R10121.
Step 9: Enoylpimeloyl-[acp] methyl ester => Pimeloyl-[acyl-carrier protein] methyl ester. Enoylpimeloyl-[acp] methyl ester + NADPH + H+ <=> Pimeloyl-[acyl-carrier protein] methyl ester + NADP+ (R10122, EC 1.3.1.10). Catalysed by enoyl-[acyl-carrier protein] reductase I: fabI.
Step 10: Pimeloyl-[acyl-carrier protein] methyl ester => Pimeloyl-[acyl-carrier protein]. Reaction R09725.

Menaquinone biosynthesis, chorismate (+ polyprenyl-PP) => menaquinol (module M00116, complete in this genome)
Step 1: Chorismate <=> Isochorismate (R01717, EC 5.4.4.2). Catalysed by menaquinone-specific isochorismate synthase: ACJ9PY_23895.
Step 2: Isochorismate => 2-Succinyl-5-enolpyruvyl-6-hydroxy-3-cyclohexene-1-carboxylate. Isochorismate + 2-Oxoglutarate <=> 2-Succinyl-5-enolpyruvyl-6-hydroxy-3-cyclohexene-1-carboxylate + CO2 (R08165, EC 2.2.1.9). Catalysed by 2-succinyl-5-enolpyruvyl-6-hydroxy-3-cyclohexene-1-carboxylate synthase: menD (ACJ9PY_23890).
Step 3: 2-Succinyl-5-enolpyruvyl-6-hydroxy-3-cyclohexene-1-carboxylate => (1R,6R)-6-Hydroxy-2-succinylcyclohexa-2,4-diene-1-carboxylate. 2-Succinyl-5-enolpyruvyl-6-hydroxy-3-cyclohexene-1-carboxylate <=> (1R,6R)-6-Hydroxy-2-succinylcyclohexa-2,4-diene-1-carboxylate + Pyruvate (R08166, EC 4.2.99.20). Catalysed by 2-succinyl-6-hydroxy-2,4-cyclohexadiene-1-carboxylate synthase: menH (ACJ9PY_23885).
Step 4: (1R,6R)-6-Hydroxy-2-succinylcyclohexa-2,4-diene-1-carboxylate => 2-Succinylbenzoate. 2-Succinylbenzoate + H2O <=> (1R,6R)-6-Hydroxy-2-succinylcyclohexa-2,4-diene-1-carboxylate (R04031, EC 4.2.1.113). Catalysed by o-succinylbenzoate synthase: menC (ACJ9PY_04835), menC (ACJ9PY_10025), menC (ACJ9PY_23870).
Step 5: 2-Succinylbenzoate => 2-Succinylbenzoyl-CoA. Reaction R04030.
Step 6: 2-Succinylbenzoyl-CoA => 1,4-Dihydroxy-2-naphthoyl-CoA. 2-Succinylbenzoyl-CoA <=> 1,4-Dihydroxy-2-naphthoyl-CoA + H2O (R07263, EC 4.1.3.36). Catalysed by naphthoate synthase: menB (ACJ9PY_23880).
Step 7: 1,4-Dihydroxy-2-naphthoyl-CoA => 1,4-Dihydroxy-2-naphthoate. 1,4-Dihydroxy-2-naphthoyl-CoA + H2O <=> 1,4-Dihydroxy-2-naphthoate + CoA (R07262, EC 3.1.2.28). Catalysed by 1,4-dihydroxy-2-naphthoyl-CoA hydrolase: ACJ9PY_24620.
Step 8: 1,4-Dihydroxy-2-naphthoate + all-trans-Polyprenyl diphosphate => Demethylmenaquinol. Reaction R10757.
Step 9: Demethylmenaquinol => Menaquinol. Reaction R09736.

Biotin biosynthesis, pimeloyl-ACP/CoA => biotin (module M00123, complete in this genome)
Step 1: Pimeloyl-[acyl-carrier protein] => 8-Amino-7-oxononanoate. Pimeloyl-[acyl-carrier protein] + L-Alanine <=> 8-Amino-7-oxononanoate + Acyl-carrier protein + CO2 (R10124, EC 2.3.1.47). Catalysed by 8-amino-7-oxononanoate synthase: bioF (ACJ9PY_02575).
Step 2: New starting compound: Pimeloyl-CoA => 8-Amino-7-oxononanoate. Pimeloyl-CoA + L-Alanine <=> 8-Amino-7-oxononanoate + CoA + CO2 (R03210, EC 2.3.1.47). Catalysed by 8-amino-7-oxononanoate synthase: bioF.
Step 3: 8-Amino-7-oxononanoate => 7,8-Diaminononanoate. S-Adenosyl-L-methionine + 8-Amino-7-oxononanoate <=> S-Adenosyl-4-methylthio-2-oxobutanoate + 7,8-Diaminononanoate (R03231, EC 2.6.1.62). Catalysed by adenosylmethionine---8-amino-7-oxononanoate aminotransferase: bioA (ACJ9PY_23490).
Step 4: 7,8-Diaminononanoate => Dethiobiotin. ATP + 7,8-Diaminononanoate + CO2 <=> ADP + Orthophosphate + Dethiobiotin (R03182, EC 6.3.3.3). Catalysed by dethiobiotin synthetase: bioD (ACJ9PY_23485).
Step 5: Dethiobiotin => Biotin. Dethiobiotin + Sulfur donor + 2 S-Adenosyl-L-methionine + 2 e- + 2 H+ <=> Biotin + 2 L-Methionine + 2 5'-Deoxyadenosine (R01078, EC 2.8.1.6). Catalysed by biotin synthase: bioB (ACJ9PY_23475).

Pantothenate biosynthesis, valine/L-aspartate => pantothenate (module M00119, complete in this genome)
Step 1: L-Valine <=> 3-Methyl-2-oxobutanoic acid. L-Valine + 2-Oxoglutarate <=> 3-Methyl-2-oxobutanoic acid + L-Glutamate (R01214, EC 2.6.1.42). Catalysed by branched-chain amino acid aminotransferase: ACJ9PY_13395.
Step 2: 3-Methyl-2-oxobutanoic acid => 2-Dehydropantoate. 5,10-Methylenetetrahydrofolate + 3-Methyl-2-oxobutanoic acid + H2O <=> Tetrahydrofolate + 2-Dehydropantoate (R01226, EC 2.1.2.11). Catalysed by 3-methyl-2-oxobutanoate hydroxymethyltransferase: panB (ACJ9PY_16430).
Step 3: 2-Dehydropantoate => (R)-Pantoate. Reaction R02472.
Step 4: New starting compound: L-Aspartate => beta-Alanine. L-Aspartate <=> beta-Alanine + CO2 (R00489, EC 4.1.1.11). Catalysed by aspartate 1-decarboxylase: panD (ACJ9PY_16420).
Step 5: (R)-Pantoate + beta-Alanine => Pantothenate. ATP + (R)-Pantoate + beta-Alanine <=> AMP + Diphosphate + Pantothenate (R02473, EC 6.3.2.1). Catalysed by pantoate--beta-alanine ligase: panC (ACJ9PY_16425).

Coenzyme A biosynthesis, pantothenate => CoA (module M00120, complete in this genome)
Step 1: Pantothenate => D-4'-Phosphopantothenate. ATP + Pantothenate <=> ADP + D-4'-Phosphopantothenate (R03018, EC 2.7.1.33). Catalysed by type I pantothenate kinase: coaA (ACJ9PY_03170).
Step 2: D-4'-Phosphopantothenate => (R)-4'-Phosphopantothenoyl-L-cysteine. Reaction R04230 or R04231.
Step 3: (R)-4'-Phosphopantothenoyl-L-cysteine => Pantetheine 4'-phosphate. Reaction R03269.
Step 4: Pantetheine 4'-phosphate => Dephospho-CoA. ATP + Pantetheine 4'-phosphate <=> Diphosphate + Dephospho-CoA (R03035, EC 2.7.7.3). Catalysed by pantetheine-phosphate adenylyltransferase: coaD (ACJ9PY_07700).
Step 5: Dephospho-CoA => CoA. ATP + Dephospho-CoA <=> ADP + CoA (R00130, EC 2.7.1.24). Catalysed by dephospho-CoA kinase: coaE (ACJ9PY_19220).

Adenine ribonucleotide biosynthesis, IMP => ADP,ATP (module M00049, complete in this genome)
Step 1: IMP => N6-(1,2-Dicarboxyethyl)-AMP. Reaction R01135.
Step 2: N6-(1,2-Dicarboxyethyl)-AMP => AMP. N6-(1,2-Dicarboxyethyl)-AMP <=> Fumarate + AMP (R01083, EC 4.3.2.2). Catalysed by adenylosuccinate lyase: purB (ACJ9PY_02210).
Step 3: AMP => ADP. Reaction R00127 or R00333.
Step 4: ADP => ATP. ATP + NDP <=> ADP + Nucleoside triphosphate (R00331, EC 2.7.4.6). Catalysed by nucleoside-diphosphate kinase: ndk (ACJ9PY_16565).

Heme biosynthesis, plants and bacteria, glutamate => heme (module M00121, partly present)
Step 1: L-Glutamate => L-Glutamyl-tRNA(Glu). tRNA(Glu) + L-Glutamate + ATP <=> L-Glutamyl-tRNA(Glu) + Diphosphate + AMP (R05578, EC 6.1.1.24). Catalysed by nondiscriminating glutamyl-tRNA synthetase: gltX (ACJ9PY_00590).
Step 2: L-Glutamyl-tRNA(Glu) => (S)-4-Amino-5-oxopentanoate. L-Glutamyl-tRNA(Glu) + NADPH + H+ <=> (S)-4-Amino-5-oxopentanoate + tRNA(Glu) + NADP+ (R04109, EC 1.2.1.70). Catalysed by glutamyl-tRNA reductase: hemA (ACJ9PY_18780).
Step 3: (S)-4-Amino-5-oxopentanoate => 5-Aminolevulinate. 5-Aminolevulinate <=> (S)-4-Amino-5-oxopentanoate (R02272, EC 5.4.3.8). Catalysed by glutamate-1-semialdehyde 2,1-aminomutase: ACJ9PY_03820.
Step 4: 5-Aminolevulinate => Porphobilinogen. 2 5-Aminolevulinate <=> Porphobilinogen + 2 H2O (R00036, EC 4.2.1.24). Catalysed by porphobilinogen synthase: hemB (ACJ9PY_18760).
Step 5: Porphobilinogen => Hydroxymethylbilane. 4 Porphobilinogen + H2O <=> Hydroxymethylbilane + 4 Ammonia (R00084, EC 2.5.1.61). Catalysed by hydroxymethylbilane synthase: hemC (ACJ9PY_18770).
Step 6: Hydroxymethylbilane => Uroporphyrinogen III. Hydroxymethylbilane <=> Uroporphyrinogen III + H2O (R03165, EC 4.2.1.75). Catalysed by uroporphyrinogen III methyltransferase / synthase: cobA (ACJ9PY_19750).
Step 7: Uroporphyrinogen III => Coproporphyrinogen III. Uroporphyrinogen III <=> Coproporphyrinogen III + 4 CO2 (R03197, EC 4.1.1.37). Catalysed by uroporphyrinogen decarboxylase: hemE (ACJ9PY_05920).
Step 8: Coproporphyrinogen III => Protoporphyrinogen IX. Coproporphyrinogen III + 2 S-Adenosyl-L-methionine <=> Protoporphyrinogen IX + 2 CO2 + 2 L-Methionine + 2 5'-Deoxyadenosine (R06895, EC 1.3.98.3). Catalysed by oxygen-independent coproporphyrinogen III oxidase: hemW (ACJ9PY_17865).
Step 9: Protoporphyrinogen IX => Protoporphyrin. Reaction R03222 or R09489 or R12605.
Step 10: Protoporphyrin => Heme. Protoporphyrin + Fe2+ <=> Heme + 2 H+ (R00310, EC 4.98.1.1). Catalysed by protoporphyrin/coproporphyrin ferrochelatase: hemH (ACJ9PY_05925).

NAD biosynthesis, tryptophan => quinolinate => NAD (module M00912, partly present)
Step 1: L-Tryptophan => L-Formylkynurenine. L-Tryptophan + Oxygen <=> L-Formylkynurenine (R00678, EC 1.13.11.11). Catalysed by tryptophan 2,3-dioxygenase: kynA (ACJ9PY_06735), kynA (ACJ9PY_20450).
Step 2: L-Formylkynurenine => L-Kynurenine. L-Formylkynurenine + H2O <=> Formate + L-Kynurenine (R01959, EC 3.5.1.9). Catalysed by arylformamidase: kynB (ACJ9PY_06740), kynB (ACJ9PY_20455).
Step 3: L-Kynurenine => 3-Hydroxy-L-kynurenine. Reaction R01960.
Step 4: 3-Hydroxy-L-kynurenine => 3-Hydroxyanthranilate. 3-Hydroxy-L-kynurenine + H2O <=> 3-Hydroxyanthranilate + L-Alanine (R02668, EC 3.7.1.3). Catalysed by kynureninase: kynU (ACJ9PY_20440).
Step 5: 3-Hydroxyanthranilate => 2-Amino-3-carboxymuconate semialdehyde. Reaction R02665.
Step 6: 2-Amino-3-carboxymuconate semialdehyde => Quinolinate. Quinolinate + H2O <=> 2-Amino-3-carboxymuconate semialdehyde (R04293). Non-enzymatic.
Step 7: Quinolinate => Nicotinate D-ribonucleotide. Nicotinate D-ribonucleotide + Diphosphate + CO2 <=> Quinolinate + 5-Phospho-alpha-D-ribose 1-diphosphate (R03348, EC 2.4.2.19). Catalysed by nicotinate-nucleotide pyrophosphorylase (carboxylating): nadC (ACJ9PY_18590).
Step 8: Nicotinate D-ribonucleotide => Deamino-NAD+. Reaction R03005.
Step 9: Deamino-NAD+ => NAD+. ATP + Deamino-NAD+ + Ammonia <=> AMP + Diphosphate + NAD+ (R00189, EC 6.3.1.5). Catalysed by NAD+ synthase: nadE (ACJ9PY_11960).

Thiamine biosynthesis, prokaryotes, AIR (+ DXP/glycine) => TMP/TPP (module M00895, partly present)
Step 1: Sulfur-carrier protein => Adenylyl-[sulfur-carrier protein]. Sulfur-carrier protein + ATP <=> Adenylyl-[sulfur-carrier protein] + Diphosphate (R07459, EC 2.7.7.73). Catalysed by sulfur carrier protein ThiS adenylyltransferase: ACJ9PY_11105.
Step 2: Adenylyl-[sulfur-carrier protein] => Thiocarboxy-[sulfur-carrier protein]. [Enzyme]-S-sulfanylcysteine + Adenylyl-[sulfur-carrier protein] + Reduced acceptor <=> AMP + Thiocarboxy-[sulfur-carrier protein] + [Enzyme]-cysteine + Acceptor (R07461, EC 2.8.1.4). Catalysed by tRNA uracil 4-sulfurtransferase: thiI (ACJ9PY_19505).
Step 3: New starting compound: Glycine => Iminoglycine. Glycine + Oxygen <=> Iminoglycine + Hydrogen peroxide (R07463, EC 1.4.3.19). Catalysed by glycine oxidase: thiO (ACJ9PY_11090).
Step 4: 1-Deoxy-D-xylulose 5-phosphate + Iminoglycine + Thiocarboxy-[sulfur-carrier protein] => 2-[(2R,5Z)-2-Carboxy-4-methylthiazol-5(2H)-ylidene]ethyl phosphate. Reaction R10247.
Step 5: 2-[(2R,5Z)-2-Carboxy-4-methylthiazol-5(2H)-ylidene]ethyl phosphate => 2-(2-Carboxy-4-methylthiazol-5-yl)ethyl phosphate. Reaction R09977.
Step 6: New starting compound: Aminoimidazole ribotide => 4-Amino-2-methyl-5-(phosphooxymethyl)pyrimidine. Aminoimidazole ribotide + S-Adenosyl-L-methionine <=> 4-Amino-2-methyl-5-(phosphooxymethyl)pyrimidine + 5'-Deoxyadenosine + L-Methionine + Formate + CO (R03472, EC 4.1.99.17). Catalysed by phosphomethylpyrimidine synthase: thiC (ACJ9PY_04110).
Step 7: 4-Amino-2-methyl-5-(phosphooxymethyl)pyrimidine => 4-Amino-5-hydroxymethyl-2-methylpyrimidine diphosphate. Reaction R04509.
Step 8: 4-Amino-5-hydroxymethyl-2-methylpyrimidine diphosphate + 2-(2-Carboxy-4-methylthiazol-5-yl)ethyl phosphate => Thiamin monophosphate. 4-Amino-5-hydroxymethyl-2-methylpyrimidine diphosphate + 2-(2-Carboxy-4-methylthiazol-5-yl)ethyl phosphate <=> Thiamin monophosphate + Diphosphate + CO2 (R10712, EC 2.5.1.3). Catalysed by thiamine-phosphate pyrophosphorylase: thiE (ACJ9PY_06845).
Step 9: Thiamin monophosphate => Thiamin diphosphate. Reaction R00617.

NAD biosynthesis, aspartate => quinolinate => NAD (module M00115, partly present)
Step 1: L-Aspartate => Iminoaspartate. L-Aspartate + Oxygen <=> Iminoaspartate + Hydrogen peroxide (R00481, EC 1.4.3.16). Catalysed by L-aspartate oxidase: nadB (ACJ9PY_18595).
Step 2: Iminoaspartate => Quinolinate. Quinolinate + 2 H2O + Orthophosphate <=> Iminoaspartate + Glycerone phosphate (R04292, EC 2.5.1.72). Catalysed by quinolinate synthase: nadA (ACJ9PY_18585).
Step 3: Quinolinate => Nicotinate D-ribonucleotide. Reaction R03348 (nadC), as in step 7 of module M00912.
Step 4: Nicotinate D-ribonucleotide => Deamino-NAD+. Reaction R03005.
Step 5: Deamino-NAD+ => NAD+. Reaction R00189 (nadE), as in step 9 of module M00912.

Pyrimidine ribonucleotide biosynthesis, UMP => UDP/UTP,CDP/CTP (module M00052, partly present)
Step 1: UMP <=> UDP. ATP + UMP <=> ADP + UDP (R00158, EC 2.7.4.22). Catalysed by uridylate kinase: pyrH (ACJ9PY_08275).
Step 2: UDP <=> UTP. ATP + UDP <=> ADP + UTP (R00156, EC 2.7.4.6). Catalysed by nucleoside-diphosphate kinase: ndk.
Step 3: UTP => CTP. Reaction R00571 or R00573.
Step 4: CTP <=> CDP. ATP + CDP <=> ADP + CTP (R00570, EC 2.7.4.6). Catalysed by nucleoside-diphosphate kinase: ndk.

C1-unit interconversion, prokaryotes (module M00140, partly present)
Step 1: Tetrahydrofolate => 5,10-Methylenetetrahydrofolate. 5,10-Methylenetetrahydrofolate + Glycine + H2O <=> Tetrahydrofolate + L-Serine (R00945, EC 2.1.2.1). Catalysed by glycine hydroxymethyltransferase: glyA (ACJ9PY_12490), glyA (ACJ9PY_25950).
Step 2: 5,10-Methylenetetrahydrofolate <=> 5,10-Methenyltetrahydrofolate. 5,10-Methylenetetrahydrofolate + NADP+ <=> 5,10-Methenyltetrahydrofolate + NADPH (R01220, EC 1.5.1.5). Catalysed by methylenetetrahydrofolate dehydrogenase (NADP+) / methenyltetrahydrofolate cyclohydrolase: folD (ACJ9PY_17270).
Step 3: 5,10-Methenyltetrahydrofolate <=> 10-Formyltetrahydrofolate. 5,10-Methenyltetrahydrofolate + H2O <=> 10-Formyltetrahydrofolate + H+ (R01655, EC 3.5.4.9). Catalysed by methylenetetrahydrofolate dehydrogenase (NADP+) / methenyltetrahydrofolate cyclohydrolase: folD.
Step 4: 10-Formyltetrahydrofolate => Tetrahydrofolate. Reaction R00943.

Lipoic acid biosynthesis, plants and bacteria, octanoyl-ACP => dihydrolipoyl-E2/H (module M00881, partly present)
Step 1: Octanoyl-[acp] => [Lipoyl-carrier protein E2]-N6-octanoyl-L-lysine. Reaction R12427.
Step 2: [Lipoyl-carrier protein E2]-N6-octanoyl-L-lysine => Enzyme N6-(dihydrolipoyl)lysine. [Lipoyl-carrier protein E2]-N6-octanoyl-L-lysine + [Fe-S] cluster scaffold protein carrying a [4Fe-4S]2+ cluster + 2 S-Adenosyl-L-methionine + 2 Reduced [2Fe-2S] ferredoxin + 8 H+ <=> Enzyme N6-(dihydrolipoyl)lysine + [Fe-S] cluster scaffold protein + 2 Hydrogen sulfide + 4 Fe2+ + 2 L-Methionine + 2 5'-Deoxyadenosine + 2 Oxidized [2Fe-2S] ferredoxin (R12423, EC 2.8.1.8). Catalysed by lipoyl synthase: lipA (ACJ9PY_12515), lipA (ACJ9PY_24780).
Step 3: From the substrate of step 1: Octanoyl-[acp] => [Glycine cleavage system H]-N6-octanoyl-L-lysine. Reaction R12428.
Step 4: [Glycine cleavage system H]-N6-octanoyl-L-lysine => Dihydrolipoylprotein. [Glycine cleavage system H]-N6-octanoyl-L-lysine + [Fe-S] cluster scaffold protein carrying a [4Fe-4S]2+ cluster + 2 S-Adenosyl-L-methionine + 2 Reduced [2Fe-2S] ferredoxin + 8 H+ <=> Dihydrolipoylprotein + [Fe-S] cluster scaffold protein + 2 Hydrogen sulfide + 4 Fe2+ + 2 L-Methionine + 2 5'-Deoxyadenosine + 2 Oxidized [2Fe-2S] ferredoxin (R12424, EC 2.8.1.8). Catalysed by lipoyl synthase: lipA.

Further reactions
Uroporphyrinogen III => Precorrin 2. 2 S-Adenosyl-L-methionine + Uroporphyrinogen III <=> 2 S-Adenosyl-L-homocysteine + Precorrin 2 (R03194, EC 2.1.1.107). Catalysed by uroporphyrin-III C-methyltransferase: cobA (ACJ9PY_11030), cobA (ACJ9PY_12765), cobA (ACJ9PY_13255); uroporphyrinogen III methyltransferase / synthase: cobA.
Cobalt-sirohydrochlorin => Cobalt-factor III. Cobalt-sirohydrochlorin + S-Adenosyl-L-methionine <=> Cobalt-factor III + S-Adenosyl-L-homocysteine (R05808, EC 2.1.1.151). Catalysed by precorrin-2/cobalt-factor-2 C20-methyltransferase: cobI (ACJ9PY_11010).
Cobalt-precorrin 4 => Cobalt-precorrin 5A. Cobalt-precorrin 4 + S-Adenosyl-L-methionine <=> Cobalt-precorrin 5A + S-Adenosyl-L-homocysteine (R05810, EC 2.1.1.271). Catalysed by precorrin-4/cobalt-precorrin-4 C11-methyltransferase: cobM (ACJ9PY_11015).
Cobalt-precorrin 6 => Cobalt-dihydro-precorrin 6. Cobalt-precorrin 6 + NADH + H+ <=> Cobalt-dihydro-precorrin 6 + NAD+ (R05812, EC 1.3.1.106). Catalysed by precorrin-6A/cobalt-precorrin-6A reductase: cobK (ACJ9PY_10990).
Cobalt-dihydro-precorrin 6 => Cobalt-precorrin 7. Cobalt-dihydro-precorrin 6 + S-Adenosyl-L-methionine <=> Cobalt-precorrin 7 + S-Adenosyl-L-homocysteine + CO2 (R07774, EC 2.1.1.196). Catalysed by precorrin-6B C5,15-methyltransferase / cobalt-precorrin-6B C5,C15-methyltransferase: cbiE (ACJ9PY_11005).
Cobalt-precorrin 7 => Cobalt-precorrin 8. Cobalt-precorrin 7 + S-Adenosyl-L-methionine <=> Cobalt-precorrin 8 + S-Adenosyl-L-homocysteine (R07775, EC 2.1.1.289). Catalysed by precorrin-6B C5,15-methyltransferase / cobalt-precorrin-6B C5,C15-methyltransferase: cbiE.
Precorrin 2 => Precorrin 3A. S-Adenosyl-L-methionine + Precorrin 2 <=> S-Adenosyl-L-homocysteine + Precorrin 3A + H+ (R03948, EC 2.1.1.130). Catalysed by precorrin-2/cobalt-factor-2 C20-methyltransferase: cobI.
Precorrin 4 => Precorrin 5. S-Adenosyl-L-methionine + Precorrin 4 <=> S-Adenosyl-L-homocysteine + Precorrin 5 (R05181, EC 2.1.1.133). Catalysed by precorrin-4/cobalt-precorrin-4 C11-methyltransferase: cobM.
Precorrin 6X => Precorrin 6Y. Precorrin 6Y + NADP+ <=> Precorrin 6X + NADPH + H+ (R05150, EC 1.3.1.54). Catalysed by precorrin-6A/cobalt-precorrin-6A reductase: cobK.
Precorrin 6Y => Precorrin 8X. 2 S-Adenosyl-L-methionine + Precorrin 6Y <=> 2 S-Adenosyl-L-homocysteine + Precorrin 8X + CO2 (R05149, EC 2.1.1.132). Catalysed by precorrin-6B C5,15-methyltransferase / cobalt-precorrin-6B C5,C15-methyltransferase: cbiE.
2,5-Diamino-6-(5-phospho-D-ribosylamino)pyrimidin-4(3H)-one => 5-Amino-6-(5'-phosphoribosylamino)uracil. 2,5-Diamino-6-(5-phospho-D-ribosylamino)pyrimidin-4(3H)-one + H2O <=> 5-Amino-6-(5'-phosphoribosylamino)uracil + Ammonia (R03459, EC 3.5.4.26). Catalysed by diaminohydroxyphosphoribosylaminopyrimidine deaminase / 5-amino-6-(5-phosphoribosylamino)uracil reductase: ribD (ACJ9PY_24635).
5-Amino-6-(5'-phosphoribosylamino)uracil => 5-Amino-6-(5'-phospho-D-ribitylamino)uracil. 5-Amino-6-(5'-phospho-D-ribitylamino)uracil + NADP+ <=> 5-Amino-6-(5'-phosphoribosylamino)uracil + NADPH + H+ (R03458, EC 1.1.1.193). Catalysed by diaminohydroxyphosphoribosylaminopyrimidine deaminase / 5-amino-6-(5-phosphoribosylamino)uracil reductase: ribD.
5-Amino-6-(1-D-ribitylamino)uracil + L-3,4-Dihydroxybutan-2-one 4-phosphate => 6,7-Dimethyl-8-(D-ribityl)lumazine. 5-Amino-6-(1-D-ribitylamino)uracil + L-3,4-Dihydroxybutan-2-one 4-phosphate <=> 6,7-Dimethyl-8-(D-ribityl)lumazine + 2 H2O + Orthophosphate (R04457, EC 2.5.1.78). Catalysed by 6,7-dimethyl-8-ribityllumazine synthase: ribE (ACJ9PY_02975).
6,7-Dimethyl-8-(D-ribityl)lumazine => Riboflavin. 2 6,7-Dimethyl-8-(D-ribityl)lumazine <=> Riboflavin + 5-Amino-6-(1-D-ribitylamino)uracil (R00066, EC 2.5.1.9). Catalysed by riboflavin synthase: ribE (ACJ9PY_02965).
Adenosyl cobyrinate hexaamide => Adenosyl cobinamide. ATP + Adenosyl cobyrinate hexaamide + (R)-1-Aminopropan-2-ol <=> ADP + Orthophosphate + Adenosyl cobinamide (R07302, EC 6.3.1.10). Catalysed by adenosylcobinamide-phosphate synthase: cbiB (ACJ9PY_26325).
Adenosyl cobyrinate hexaamide => Adenosyl cobinamide phosphate. Adenosyl cobyrinate hexaamide + D-1-Aminopropan-2-ol O-phosphate + ATP <=> Adenosyl cobinamide phosphate + ADP + Orthophosphate (R06529, EC 6.3.1.10). Catalysed by adenosylcobinamide-phosphate synthase: cbiB.
Dimethylbenzimidazole => N1-(5-Phospho-alpha-D-ribosyl)-5,6-dimethylbenzimidazole. Nicotinate D-ribonucleotide + Dimethylbenzimidazole <=> Nicotinate + N1-(5-Phospho-alpha-D-ribosyl)-5,6-dimethylbenzimidazole + H+ (R04148, EC 2.4.2.21). Catalysed by nicotinate-nucleotide--dimethylbenzimidazole phosphoribosyltransferase: cobT (ACJ9PY_04670).
Adenosine-GDP-cobinamide + alpha-Ribazole => Cobamide coenzyme. Cobamide coenzyme + GMP <=> Adenosine-GDP-cobinamide + alpha-Ribazole (R05223, EC 2.7.8.26). Catalysed by adenosylcobinamide-GDP ribazoletransferase: cobS (ACJ9PY_26310).
Coproporphyrin III => Fe-coproporphyrin III. Fe-coproporphyrin III + 2 H+ <=> Coproporphyrin III + Fe2+ (R11329, EC 4.99.1.9). Catalysed by protoporphyrin/coproporphyrin ferrochelatase: hemH.
7,8-Dihydroneopterin => 6-(Hydroxymethyl)-7,8-dihydropterin. 7,8-Dihydroneopterin <=> Glycolaldehyde + 6-(Hydroxymethyl)-7,8-dihydropterin (R03504, EC 4.1.2.25). Catalysed by 7,8-dihydroneopterin aldolase/epimerase/oxygenase: folB (ACJ9PY_00445).
6-(Hydroxymethyl)-7,8-dihydropterin => Dihydropteroate. 6-(Hydroxymethyl)-7,8-dihydropterin + 4-Aminobenzoate <=> Dihydropteroate + H2O (R03066, EC 2.5.1.15). Catalysed by dihydropteroate synthase: folP (ACJ9PY_00440).
6-Hydroxymethyl-7,8-dihydropterin diphosphate => Dihydropteroate. 6-Hydroxymethyl-7,8-dihydropterin diphosphate + 4-Aminobenzoate <=> Diphosphate + Dihydropteroate (R03067, EC 2.5.1.15). Catalysed by dihydropteroate synthase: folP.
D-Glucose 1-phosphate => UDP-glucose. UTP + D-Glucose 1-phosphate <=> Diphosphate + UDP-glucose (R00289, EC 2.7.7.9). Catalysed by UTP--glucose-1-phosphate uridylyltransferase: galU (ACJ9PY_04590), galU (ACJ9PY_13070), galU (ACJ9PY_18280), galU (ACJ9PY_18355), galU (ACJ9PY_23270).
2-Oxo-3-hydroxy-4-phosphobutanoate <=> O-Phospho-4-hydroxy-L-threonine. O-Phospho-4-hydroxy-L-threonine + 2-Oxoglutarate <=> 2-Oxo-3-hydroxy-4-phosphobutanoate + L-Glutamate (R05085, EC 2.6.1.52). Catalysed by phosphoserine aminotransferase: serC (ACJ9PY_05880).
Thiamine => Thiamin diphosphate. ATP + Thiamine <=> AMP + Thiamin diphosphate (R00619, EC 2.7.6.2). Catalysed by thiamine pyrophosphokinase: ACJ9PY_08045.
N-Carbamoyl-L-aspartate => (S)-Dihydroorotate. (S)-Dihydroorotate + H2O <=> N-Carbamoyl-L-aspartate (R01993, EC 3.5.2.3). Catalysed by dihydroorotase: ACJ9PY_07925.
(S)-Dihydroorotate => Orotate. (S)-Dihydroorotate + NAD+ <=> Orotate + H+ + NADH (R01869, EC 1.3.1.14). Catalysed by dihydroorotate dehydrogenase electron transfer subunit: ACJ9PY_07940.
Orotate + 5-Phospho-alpha-D-ribose 1-diphosphate => Orotidine 5'-phosphate. Orotidine 5'-phosphate + Diphosphate <=> Orotate + 5-Phospho-alpha-D-ribose 1-diphosphate (R01870, EC 2.4.2.10). Catalysed by orotate phosphoribosyltransferase: pyrE (ACJ9PY_07955).
Orotidine 5'-phosphate => UMP. Orotidine 5'-phosphate <=> UMP + CO2 (R00965, EC 4.1.1.23). Catalysed by orotidine-5'-phosphate decarboxylase: pyrF (ACJ9PY_07950).
(2R)-O-Phospho-3-sulfolactate => (2R)-3-Sulfolactate. (2R)-O-Phospho-3-sulfolactate + H2O <=> (2R)-3-Sulfolactate + Orthophosphate (R05789, EC 3.1.3.71). Catalysed by 2-phosphosulfolactate phosphatase: ACJ9PY_07140.
GTP => (8S)-3',8-Cyclo-7,8-dihydroguanosine 5'-triphosphate. GTP + S-Adenosyl-L-methionine + Reduced acceptor <=> (8S)-3',8-Cyclo-7,8-dihydroguanosine 5'-triphosphate + 5'-Deoxyadenosine + L-Methionine + Acceptor (R09394, EC 4.1.99.22). Catalysed by GTP 3',8-cyclase: moaA (ACJ9PY_06190).
(8S)-3',8-Cyclo-7,8-dihydroguanosine 5'-triphosphate => Precursor Z. (8S)-3',8-Cyclo-7,8-dihydroguanosine 5'-triphosphate + H2O <=> Precursor Z + Diphosphate (R11372, EC 4.6.1.17). Catalysed by cyclic pyranopterin monophosphate synthase: moaC (ACJ9PY_01635).
8-Amino-7-(carboxyamino)nonanoate => Dethiobiotin. 8-Amino-7-(carboxyamino)nonanoate + ATP <=> Dethiobiotin + ADP + Orthophosphate (R12934, EC 6.3.3.3). Catalysed by dethiobiotin synthetase: bioD.
D-Ribose 5-phosphate + D-Glyceraldehyde 3-phosphate + L-Glutamine => Pyridoxal phosphate. D-Ribose 5-phosphate + D-Glyceraldehyde 3-phosphate + L-Glutamine <=> Pyridoxal phosphate + L-Glutamate + 3 H2O + Orthophosphate (R10089, EC 4.3.3.6). Catalysed by pyridoxal 5'-phosphate synthase pdxS subunit: pdxS (ACJ9PY_13310); pyridoxal 5'-phosphate synthase pdxT subunit: pdxT (ACJ9PY_13305).
Chorismate => 4-Amino-4-deoxychorismate. Chorismate + L-Glutamine <=> 4-Amino-4-deoxychorismate + L-Glutamate (R01716, EC 2.6.1.85). Catalysed by para-aminobenzoate synthetase / 4-amino-4-deoxychorismate lyase: pabB (ACJ9PY_13330).
4-Amino-4-deoxychorismate => 4-Aminobenzoate. 4-Amino-4-deoxychorismate <=> 4-Aminobenzoate + Pyruvate (R05553, EC 4.1.3.38). Catalysed by para-aminobenzoate synthetase / 4-amino-4-deoxychorismate lyase: pabB.
Heme => Heme O. Heme + H2O + trans,trans-Farnesyl diphosphate <=> Heme O + Diphosphate (R07411, EC 2.5.1.141). Catalysed by heme o synthase: cyoE (ACJ9PY_07610).
GTP => 7,8-Dihydroneopterin 3'-triphosphate. GTP + H2O <=> 7,8-Dihydroneopterin 3'-triphosphate + Formate (R00424, EC 3.5.4.16). Catalysed by GTP cyclohydrolase IA: folE (ACJ9PY_16590).
7,8-Dihydroneopterin 3'-triphosphate => 6-Pyruvoyltetrahydropterin. 7,8-Dihydroneopterin 3'-triphosphate <=> 6-Pyruvoyltetrahydropterin + Triphosphate (R04286, EC 4.2.3.12). Catalysed by 6-pyruvoyltetrahydropterin/6-carboxytetrahydropterin synthase: queD (ACJ9PY_20005).
4-Methyl-5-(2-phosphooxyethyl)thiazole + 4-Amino-5-hydroxymethyl-2-methylpyrimidine diphosphate => Thiamin monophosphate. 4-Amino-5-hydroxymethyl-2-methylpyrimidine diphosphate + 4-Methyl-5-(2-phosphooxyethyl)thiazole <=> Diphosphate + Thiamin monophosphate (R03223, EC 2.5.1.3). Catalysed by thiamine-phosphate pyrophosphorylase: thiE.
UDP-glucuronate <=> UDP-D-galacturonate (R01385, EC 5.1.3.6). Catalysed by UDP-glucuronate 4-epimerase: ACJ9PY_18220.
5-(2-Hydroxyethyl)-4-methylthiazole => 4-Methyl-5-(2-phosphooxyethyl)thiazole. ATP + 5-(2-Hydroxyethyl)-4-methylthiazole <=> ADP + 4-Methyl-5-(2-phosphooxyethyl)thiazole (R04448, EC 2.7.1.50). Catalysed by hydroxyethylthiazole kinase: thiM (ACJ9PY_06850).
Enzyme N6-(dihydrolipoyl)lysine <=> Enzyme N6-(lipoyl)lysine. Enzyme N6-(dihydrolipoyl)lysine + NAD+ <=> Enzyme N6-(lipoyl)lysine + NADH + H+ (R07618, EC 1.8.1.4). Catalysed by dihydrolipoyl dehydrogenase: lpdA (ACJ9PY_05495), lpdA (ACJ9PY_07455), lpdA (ACJ9PY_12525), lpdA (ACJ9PY_12575), lpdA (ACJ9PY_17195).
L-Methionine => S-Adenosyl-L-methionine. Orthophosphate + Diphosphate + S-Adenosyl-L-methionine <=> ATP + L-Methionine + H2O (R00177, EC 2.5.1.6). Catalysed by S-adenosylmethionine synthetase: metK (ACJ9PY_23740).
Reduced FMN => Dimethylbenzimidazole. Reduced FMN + Oxygen <=> Dimethylbenzimidazole + D-Erythrose 4-phosphate + H2O (R09083, EC 1.13.11.79). Catalysed by 5,6-dimethylbenzimidazole synthase: bluB (ACJ9PY_02910).

Other genes on the map
folK (ACJ9PY_00450): 2-amino-4-hydroxy-6-hydroxymethyldihydropteridine diphosphokinase [K00950; EC 2.7.6.3]

Modules complete in this genome
Adenine ribonucleotide biosynthesis, IMP => ADP,ATP (M00049)
Menaquinone biosynthesis, chorismate (+ polyprenyl-PP) => menaquinol (M00116)
Pantothenate biosynthesis, valine/L-aspartate => pantothenate (M00119)
Coenzyme A biosynthesis, pantothenate => CoA (M00120)
Cobalamin biosynthesis, cobyrinate a,c-diamide => cobalamin (M00122)
Biotin biosynthesis, pimeloyl-ACP/CoA => biotin (M00123)
Pimeloyl-ACP biosynthesis, BioC-BioH pathway, malonyl-ACP => pimeloyl-ACP (M00572)
Lipoic acid biosynthesis, animals and bacteria, octanoyl-ACP => dihydrolipoyl-H => dihydrolipoyl-E2 (M00883)
Pyridoxal phosphate biosynthesis, R5P + glyceraldehyde-3P + glutamine => pyridoxal-P (M00916)
